One subsystem of blankName (saracardoso/Metabolic_Models), a genome-scale metabolic model of Homo sapiens: 63 reactions and 50 genes.

reaction | equation | compartment | EC | gene rule | PMID
MAR00457 | ATP + glycerate => 3-phospho-D-glycerate + ADP + H+ | cytosol | 2.7.1.31 | GLYCTK | 16753811, 216417, 2537226, 6252205
MAR03839 | 3-phospho-D-glycerate + NAD+ <=> 3-phosphonooxypyruvate + H+ + NADH | cytosol | 1.1.1.95 | PHGDH or UBAC2 | 14645240
MAR03841 | 3-phosphonooxypyruvate + glutamate <=> 3-phosphoserine + AKG | cytosol | 2.6.1.52 | PSAT1 | 12633500, 6089514
MAR03843 | 3-phosphoserine + H2O => Pi + serine | cytosol | 3.1.3.3 | VPS29 or PSPH | 4307821
MAR03845 | serine + THF <=> 5,10-methylene-THF + glycine + H2O | cytosol | 2.1.2.1 | SHMT1 | 10762066, 6821365, 8505317
MAR03901 | glycine + SAM => H+ + SAH + sarcosine | cytosol | 2.1.1.20 | GNMT | 9597750
MAR04700 | formaldehyde + H+ + NADPH + sarcosine <=> dimethylglycine + H2O + NADP+ | cytosol | 1.5.8.4 | PDPR or DMGDH | -
MAR04582 | arginine + glycine => guanidinoacetate + ornithine | cytosol | 2.1.4.1 | GATM | 15465786, 9148748 Closed in the default model.
Formation of Hexanoyl-Glycine | glycine + hexanoyl-CoA => CoA + H+ + Hexanoyl-Glycine | cytosol | 2.3.1.13 | GLYAT | 500826, 8283379, 22133302, 8725270 Closed in the default model.
Formation of Suberyl-Glycine | glycine + Suberyl Coenzyme A => CoA + H+ + Suberyl-Glycine | cytosol | 2.3.1.13 | GLYAT | 2775902, 947635 Closed in the default model.
MAR03883 | serine => H+ + NH3 + pyruvate | cytosol | 4.3.1.17, 4.3.1.19 | SDS or SDSL or SRR | 4433562 Closed in the default model.
MAR04198 | pyruvate + serine => alanine + hydroxypyruvate | cytosol | 2.6.1.51 | AGXT | 10347152, 6469715
MAR04200 | serine => dehydroalanine + H2O | cytosol | 4.3.1.17, 4.3.1.19 | SDS or SDSL or SRR | 4433562
MAR03974 | dehydroalanine + H2O => H+ + NH3 + pyruvate | cytosol | 4.3.1.17, 4.3.1.19 | SDS or SDSL or SRR | 15618015, 4156834 Closed in the default model.
MAR00460 | ATP + glycerate => 3-phospho-D-glycerate + ADP + H+ | mitochondria | 2.7.1.31 | GLYCTK | 16753811, 216417, 2537226, 6252205
MAR03750 | CoA + H+ + isobutyrylglycine => glycine + isobutyryl-CoA | mitochondria | 2.3.1.13 | GLYAT or GLYATL2 or GLYATL1 | 3707752 Closed in the default model.
MAR03771 | CoA + H+ + isovalerylglycine <=> glycine + isovaleryl-CoA | mitochondria | 2.3.1.13 | GLYAT or GLYATL2 or GLYATL1 | 3707752
MAR03782 | 2-methylbutyryl-CoA + glycine => 2-methylbutyrylglycine + CoA + H+ | mitochondria | 2.3.1.13 | GLYAT or GLYATL2 or GLYATL1 | 3707752 Closed in the default model.
MAR03847 | CoA + L-2-amino-3-oxobutanoic acid <=> acetyl-CoA + glycine | mitochondria | 2.3.1.29 | GCAT | -
Acetylation of Glycine | acetyl-CoA + glycine => CoA + H+ + Acetyl-Glycine | mitochondria | - | - | 24816252
Acetylation of Threonine | acetyl-CoA + threonine => CoA + H+ + Acetyl-Threonine | mitochondria | - | - | 24816252 Closed in the default model.
Acetylation of Homoserine | acetyl-CoA + homoserine => CoA + H+ + Acetylhomoserine | mitochondria | - | - | 24816252 Closed in the default model.
MAR04742 | glycine + H+ + succinyl-CoA => 5-aminolevulinate + CO2 + CoA | mitochondria | 2.3.1.37 | ALAS1 or ALAS2 or CPNE7 | 7592562 Closed in the default model.
MAR04792 | 5,10-methylene-THF + glycine + H2O <=> serine + THF | mitochondria | 2.1.2.1 | SHMT2 | 10762066, 6821365, 8505317
MAR08434 | S-aminomethyldihydrolipoamide + THF => 5,10-methylene-THF + dihydrolipoamide + H+ + NH3 | mitochondria | 1.8.1.4, 2.1.2.10 | DLD and GCSH and AMT and GLDC | -
MAR06409 | H+ + lipoamide + NADH <=> dihydrolipoamide + NAD+ | mitochondria | 1.8.1.4, 2.1.2.10 | DLD and GCSH and AMT and GLDC | 2643922
MAR08436 | S-aminomethyldihydrolipoylprotein + THF => 5,10-methylene-THF + dihydrolipoylprotein + H+ + NH3 | mitochondria | 1.8.1.4, 2.1.2.10 | DLD and GCSH and AMT and GLDC | -
MAR08437 | H+ + lipoylprotein + NADH <=> dihydrolipoylprotein + NAD+ | mitochondria | 1.8.1.4, 2.1.2.10 | DLD and GCSH and AMT and GLDC | -
MAR08433 | glycine + H+ + lipoamide => CO2 + S-aminomethyldihydrolipoamide | mitochondria | 1.8.1.4, 2.1.2.10 | DLD and GCSH and AMT and GLDC | -
MAR08435 | glycine + H+ + lipoylprotein => CO2 + S-aminomethyldihydrolipoylprotein | mitochondria | 1.4.4.2 | DLD and GCSH and AMT and GLDC | -
Formation of Propionyl-Glycine | glycine + propanoyl-CoA => CoA + H+ + Propionyl-Glycine | mitochondria | 2.3.1.13 | GLYAT | - Closed in the default model.
Formation of Tiglylglycine | glycine + tiglyl-CoA => CoA + H+ + Tiglyl Glycine | mitochondria | 2.3.1.13 | GLYAT | - Closed in the default model.
MAR03752 | FADH2 + methacrylyl-CoA <=> FAD + isobutyryl-CoA | mitochondria | 1.3.8.5 | ACADSB | -
MAR03772 | 3-methylcrotonoylglycine + CoA + H+ => 3-methylcrotonyl-CoA + glycine | mitochondria | 2.3.1.13 | GLYAT or GLYATL2 or GLYATL1 | 657530, 11406611 Closed in the default model.
MAR03770 | 3-methylcrotonyl-CoA + FADH2 => FAD + isovaleryl-CoA | mitochondria | 1.3.8.5 | ACADSB | - Closed in the default model.
MAR03784 | 2-methylbutyryl-CoA + FAD => FADH2 + tiglyl-CoA | mitochondria | 1.3.8.5 | ACADSB | - Closed in the default model.
MAR03849 | H2O + O2 + sarcosine => formaldehyde + glycine + H2O2 | peroxisome | 1.5.3.1, 1.5.99.1 | SARDH or PIPOX | - Closed in the default model.
MAR04789 | glycine + H2O + O2 => glyoxalate + H+ + H2O2 + NH3 | peroxisome | 1.4.3.3 | DAO | - Closed in the default model.
MAR04791 | alanine + glyoxalate => glycine + pyruvate | peroxisome | 2.6.1.44 | AGXT | - Closed in the default model.
MAR04467 | pyruvate + serine => alanine + hydroxypyruvate | peroxisome | 2.6.1.51 | AGXT | - Closed in the default model.
MAR03852 | aminoacetone + H2O + O2 => H+ + H2O2 + methylglyoxal + NH3 | cytosol | 1.4.3.21 | AOC3 | - Closed in the default model.
MAR03856 | H+ + methylglyoxal + NADH => D-lactaldehyde + NAD+ | cytosol | 1.1.1.79, 1.1.1.81 | GRHPR | -
MAR03860 | H+ + L-2-amino-3-oxobutanoic acid => aminoacetone + CO2 | mitochondria | - | - | -
MAR03939 | 2-amino-3-oxoadipate + CoA => glycine + succinyl-CoA | mitochondria | 2.3.1.37 | ALAS1 or ALAS2 or CPNE7 | 7592562 Closed in the default model.
MAR04199 | H2O + N-acetyl-L-alanine => acetate + alanine | cytosol | 3.5.1.14 | ABHD14A-ACY1 or ACY1 | 9518469 Closed in the default model.
MAR04584 | ATP + creatine <=> ADP + creatine-phosphate + H+ | cytosol | 2.7.3.2 | CKM or CKMT2 or CKB or CKMT1A or CKMT1B | -
MAR04696 | choline + NAD+ => betaine_aldehyde + H+ + NADH | cytosol | 1.1.99.1 | CHDH | -
MAR04697 | betaine_aldehyde + H2O + NAD+ => betaine + 2 H+ + NADH | cytosol | 1.2.1.8 | ALDH7A1 | 10505788, 7646513 Closed in the default model.
MAR04699 | betaine + homocysteine => dimethylglycine + methionine | cytosol | 2.1.1.5 | BHMT2 or BHMT | - Closed in the default model.
MAR04698 | betaine_aldehyde + H2O + NADP+ => betaine + 2 H+ + NADPH | cytosol | 1.2.1.8 | ALDH7A1 | 10505788, 7646513
MAR04788 | alanine + glyoxalate => glycine + pyruvate | mitochondria | 2.6.1.44 | AGXT2 or AGXT | -
MAR08439 | dimethylglycine + FAD + H2O => FADH2 + formaldehyde + sarcosine | mitochondria | 1.5.8.4 | DMGDH | - Closed in the default model.
MAR08441 | choline + FAD => betaine_aldehyde + FADH2 | mitochondria | 1.1.99.1 | CHDH | -
MAR08440 | betaine_aldehyde + H2O + NAD+ => betaine + 2 H+ + NADH | mitochondria | 1.2.1.8 | ALDH7A1 | -
MAR09718 | ATP + homoserine => ADP + H+ + O-phospho-L-homoserine | cytosol | 2.7.1.39 | - | -
MAR09486 | H2O + O-phospho-L-homoserine => Pi + threonine | cytosol | 4.2.3.1 | THNSL1 | -
MAR04284 | threonine => acetaldehyde + glycine | cytosol | - | - | - Closed in the default model.
MAR04348 | threonine => 2-oxobutyrate + H+ + NH3 | cytosol | 4.3.1.19 | SDS or SDSL | - Closed in the default model.
MAR08442 | 2-oxobutyrate + CoA + NAD+ => CO2 + NADH + propanoyl-CoA | cytosol | 1.2.7.2 | - | - Closed in the default model.
MAR05392 | 6 ATP + 6 glutamate + THF => 6 ADP + 6 H+ + 6 Pi + THF-hexaglutamate | cytosol | 6.3.2.17 | FPGS | 16859665, 2645826, 2695555, 7027025, 7142207
MAR05393 | 6 H2O + THF-hexaglutamate => 6 glutamate + THF | cytosol | 3.4.19.9 | GGH | 12909365, 16859665
MAR07702 | glyoxalate + H+ + NADPH <=> glycolate + NADP+ | cytosol | 1.1.1.79, 1.1.1.81 | GRHPR | -
MAR07703 | glycolate + O2 => glyoxalate + H2O2 | cytosol | 1.1.3.15 | HAO1 or HAO2 | - Closed in the default model.

Genes: GLYCTK, GLYAT, GLYATL2, GLYATL1, ACADSB, PHGDH, UBAC2, PSAT1, VPS29, PSPH, SHMT1, GCAT, SARDH, PIPOX, AOC3, GRHPR, SDS, SDSL, SRR, GNMT, ALAS1, ALAS2, CPNE7, AGXT, ABHD14A-ACY1, ACY1, GATM, CKM, CKMT2, CKB, CKMT1A, CKMT1B, CHDH, ALDH7A1, BHMT2, BHMT, PDPR, DMGDH, AGXT2, DAO, SHMT2, FPGS, GGH, DLD, GCSH, AMT, GLDC, HAO1, HAO2, THNSL1

Subsystem: Glycine, serine and threonine metabolism